One subsystem of FNEB7-bin-4_model_KBase_model (celawson87/reverseEcology), a genome-scale metabolic model of an organism or community that the file does not name: 4 reactions and 3 genes.
The model file names no subsystems; reactions are grouped by the subsystem or pathway that their identifiers have in BiGG, VMH, KEGG or MetaCyc, so a group may be only a fragment of its pathway.

reaction | equation | compartment | EC | gene rule | PMID
L gulono 1 4 lactone oxygen 2 oxidoreductase | O2 + L-Gulonolactone → H2O2 + L-xylo-Hexulonolactone | cytosol_0 | 1.1.3.8 | FNEB7-bin-4.genome.CDS.3499 | -
rxn00449 | L-Ascorbate + H+ ⇌ L-xylo-Hexulonolactone | cytosol_0 | 1.1.3.8 | FNEB7-bin-4.genome.CDS.3499 | -
galactarate hydro lyase 5 dehydro 4 deoxy D glucarate forming | D-Mucic acid → H2O + 5-Dehydro-4-deoxy-D-glucarate | cytosol_0 | 4.2.1.42 | FNEB7-bin-4.genome.CDS.3641 | -
2-Dehydro-3-deoxy-L-arabinonate hydro-lyase | 2-Dehydro-3-deoxy-L-pentonate → H2O + 2,5-Dioxopentanoate | cytosol_0 | 4.2.1.141, 4.2.1.43 | FNEB7-bin-4.genome.CDS.3608 | -

Genes: FNEB7-bin-4.genome.CDS.3499, FNEB7-bin-4.genome.CDS.3641, FNEB7-bin-4.genome.CDS.3608

Subsystem: Ascorbate and aldarate metabolism